SRR9220522.asm1 (Gibbons-Lab/2021_microbiome_course_data): Transport (part 1 of 2)
Organism: an organism or community that the file does not name
159 reactions and 129 genes.
The model file names no subsystems; reactions are grouped by the subsystem or pathway that their identifiers have in BiGG, VMH, KEGG or MetaCyc, so a group may be only a fragment of its pathway.

reaction | equation | compartment | EC | gene rule | PMID
2PGLYCt6: 2 Phosphoglycolate transport inout via proton symport | 2-Phosphoglycolate [extracellular space] + H+ [extracellular space] ⇌ 2-Phosphoglycolate [cytosol] + H+ [cytosol] | several | - | - | -
3MBAt6: 3 methylbutanoic acid transport H symport | 3 methylbutanoic acid [cytosol] + H+ [cytosol] ⇌ 3 methylbutanoic acid [extracellular space] + H+ [extracellular space] | several | - | - | -
4HBAt: MNXR68734 | 4-Hydroxy-benzyl alcohol [extracellular space] ⇌ 4-Hydroxy-benzyl alcohol [cytosol] | several | - | - | -
4HPRO_LT_Et: Trans-4-Hydroxy-L-proline transport (transport mechanism unknown - evidence from biolog data) | Trans 4 Hydroxy L proline [extracellular space] ⇌ Trans 4 Hydroxy L proline [cytosol] | several | - | - | -
ACAC_Et: Acetoacetate transport (transport mechanism unknown - evidence from biolog data) | Acetoacetate [extracellular space] ⇌ Acetoacetate [cytosol] | several | - | - | -
ACGApts: N-Acetyl-D-glucosamine transport via PEP:Pyr PTS | N-Acetyl-D-glucosamine [extracellular space] + Phosphoenolpyruvate [cytosol] → N-Acetyl-D-glucosamine 6-phosphate [cytosol] + Pyruvate [cytosol] | several | - | k141_19_201 or k141_19_404 or (k141_19_201 and k141_19_404) | -
GALpts: Galactose transport via PTS | D-Galactose [extracellular space] + Phosphoenolpyruvate [cytosol] ⇌ D-Galactose 6-phosphate [cytosol] + Pyruvate [cytosol] | several | - | k141_19_201 | -
ALAabc: L-alanine transport via ABC system | L-Alanine [extracellular space] + ATP [cytosol] + H2O [cytosol] → ADP [cytosol] + L-Alanine [cytosol] + H+ [cytosol] + Phosphate [cytosol] | several | - | k141_10_126 or k141_10_127 or k141_10_349 or k141_5_2 or k141_5_3 or (k141_19_499 and k141_19_500 and k141_19_501 and k141_19_502) | -
ARBTpts: Arbutin transport via PEPPyr PTS | Arbutin [extracellular space] + Phosphoenolpyruvate [cytosol] → Arbutin 6-phosphate [cytosol] + Pyruvate [cytosol] | several | - | k141_19_201 or (k141_19_201 and k141_19_404) | -
ARBabc: L-arabinose transport via ABC system | L-Arabinose [extracellular space] + ATP [cytosol] + H2O [cytosol] → ADP [cytosol] + L-Arabinose [cytosol] + H+ [cytosol] + Phosphate [cytosol] | several | 3.6.3.17 | k141_20_102 and k141_4_21 and k141_5_7 | -
ARBt2r: L-arabinose transport via proton symport | L-Arabinose [extracellular space] + H+ [extracellular space] → L-Arabinose [cytosol] + H+ [cytosol] | several | - | k141_17_226 or k141_5_8 | -
ASCBpts: L-ascorbate transport via PEP:Pyr PTS | L-Ascorbate [extracellular space] + Phosphoenolpyruvate [cytosol] → L-ascorbate-6-phosphate [cytosol] + Pyruvate [cytosol] | several | - | k141_19_197 and k141_19_201 | -
ASPabc: L-aspartate transport via ABC system | L-Aspartate [extracellular space] + ATP [cytosol] + H2O [cytosol] → ADP [cytosol] + L-Aspartate [cytosol] + H+ [cytosol] + Phosphate [cytosol] | several | 3.6.3.21 | k141_10_126 or k141_10_127 or k141_10_349 or k141_5_2 or k141_5_3 or (k141_10_126 and k141_10_127) or (k141_10_128 and k141_9_17) | -
BALAt2r: Beta Alanine transport in via proton symport | Beta-Alanine [extracellular space] + H+ [extracellular space] → Beta-Alanine [cytosol] + H+ [cytosol] | several | - | k141_20_88 | -
BTNt: Biotin ABC transporter | ATP [cytosol] + Biotin [extracellular space] + H2O [cytosol] → ADP [cytosol] + Biotin [cytosol] + H+ [cytosol] + Phosphate [cytosol] | several | - | k141_10_157 and k141_10_550 | -
CA2abc1: Calcium efflux  via ABC system | ATP [cytosol] + Calcium [cytosol] + H2O [cytosol] → ADP [cytosol] + Calcium [extracellular space] + H+ [cytosol] + Phosphate [cytosol] | several | 3.6.3.8 | k141_7_3 | -
CD2abc1: Cadmium transport out via ABC system | ATP [cytosol] + Cadmium [cytosol] + H2O [cytosol] → ADP [cytosol] + Cadmium [extracellular space] + H+ [cytosol] + Phosphate [cytosol] | several | 3.6.3.3, 3.6.3.46 | k141_16_22 or k141_19_67 | -
CELLBabc: Cellobiose transport via ATP transporter | ATP [cytosol] + Cellobiose [extracellular space] + H2O [cytosol] → ADP [cytosol] + Cellobiose [cytosol] + H+ [cytosol] + Phosphate [cytosol] | several | - | (k141_19_336 and k141_19_337) or (k141_19_335 and k141_19_336 and k141_19_339) | -
CHLabc: Choline transport via ABC system | ATP [cytosol] + Choline [extracellular space] + H2O [cytosol] → ADP [cytosol] + Choline [cytosol] + H+ [cytosol] + Phosphate [cytosol] | several | - | k141_10_394 or k141_17_75 | -
COAt | CoA [extracellular space] ⇌ CoA [cytosol] | several | - | - | -
CYSabc: L-cysteine transport via ABC system | ATP [cytosol] + L-Cysteine [extracellular space] + H2O [cytosol] → ADP [cytosol] + L-Cysteine [cytosol] + H+ [cytosol] + Phosphate [cytosol] | several | 3.6.3.21 | k141_10_126 or k141_10_127 or k141_10_349 or k141_5_2 or k141_5_3 or (k141_10_126 and k141_5_3) | -
DALAt2r: D-alanine transport via proton symport | D-Alanine [extracellular space] + H+ [extracellular space] → D-Alanine [cytosol] + H+ [cytosol] | several | - | k141_19_104 or k141_19_96 | -
DEXTRINt2: Dextrin transport in via proton symport | Dextrin [extracellular space] + H+ [extracellular space] → Dextrin [cytosol] + H+ [cytosol] | several | - | - | -
DIPEPabc1: Dipeptide transport via ABC system  ala asp | Ala L asp L [extracellular space] + ATP [cytosol] + H2O [cytosol] → ADP [cytosol] + Ala L asp L [cytosol] + H+ [cytosol] + Phosphate [cytosol] | several | - | k141_17_119 and k141_17_92 and k141_19_336 | -
DIPEPabc10: Dipeptide transport via ABC system  gly glu | ATP [cytosol] + Gly glu L [extracellular space] + H2O [cytosol] → ADP [cytosol] + Gly glu L [cytosol] + H+ [cytosol] + Phosphate [cytosol] | several | - | k141_17_119 and k141_17_92 and k141_19_336 | -
DIPEPabc12: Dipeptide transport via ABC system  met ala | ATP [cytosol] + H2O [cytosol] + Met L ala L C8H16N2O3S [extracellular space] → ADP [cytosol] + H+ [cytosol] + Met L ala L C8H16N2O3S [cytosol] + Phosphate [cytosol] | several | - | k141_17_119 and k141_17_92 and k141_19_336 | -
DIPEPabc13: Dipeptide transport via ABC system  gly asp | ATP [cytosol] + Gly asp L [extracellular space] + H2O [cytosol] → ADP [cytosol] + Gly asp L [cytosol] + H+ [cytosol] + Phosphate [cytosol] | several | - | k141_17_119 and k141_17_92 and k141_19_336 | -
DIPEPabc14: Dipeptide transport via ABC system  gly pro L | ATP [cytosol] + Gly pro L C7H12N2O3 [extracellular space] + H2O [cytosol] → ADP [cytosol] + Gly pro L C7H12N2O3 [cytosol] + H+ [cytosol] + Phosphate [cytosol] | several | - | k141_17_119 and k141_17_92 and k141_19_336 | -
DIPEPabc15: Dipeptide transport via ABC system  cgly | ATP [cytosol] + Cys Gly [extracellular space] + H2O [cytosol] → ADP [cytosol] + Cys Gly [cytosol] + H+ [cytosol] + Phosphate [cytosol] | several | - | k141_17_119 and k141_17_92 and k141_19_336 | -
DIPEPabc3: Dipeptide transport via ABC system  ala glu | Ala L glu L [extracellular space] + ATP [cytosol] + H2O [cytosol] → ADP [cytosol] + Ala L glu L [cytosol] + H+ [cytosol] + Phosphate [cytosol] | several | - | k141_17_119 and k141_17_92 and k141_19_336 | -
DIPEPabc8: Dipeptide transport via ABC system  gly asn | ATP [cytosol] + Gly asn L [extracellular space] + H2O [cytosol] → ADP [cytosol] + Gly asn L [cytosol] + H+ [cytosol] + Phosphate [cytosol] | several | - | k141_17_119 and k141_17_92 and k141_19_336 | -
DRIBtex_1: 5-Deoxy-D-ribose transport by diffusion | 5'-deoxyribose [cytosol] → 5'-deoxyribose [extracellular space] | several | - | - | -
DSERt2: D-serine transport via proton symport | H+ [extracellular space] + D-Serine [extracellular space] → H+ [cytosol] + D-Serine [cytosol] | several | - | k141_19_104 or k141_19_96 | -
DXYLUDtex: 1-deoxy-d-xyluose transport | 1-deoxy-D-xylulose [extracellular space] ⇌ 1-deoxy-D-xylulose [periplasm] | several | - | - | -
FE2abc: Iron (II) transport via ABC system | ATP [cytosol] + Fe2+ [extracellular space] + H2O [cytosol] → ADP [cytosol] + Fe2+ [cytosol] + H+ [cytosol] + Phosphate [cytosol] | several | - | k141_10_170 or k141_10_231 or k141_10_496 | -
FE3abc: Iron (III) transport via ABC system | ATP [cytosol] + Iron (Fe3+) [extracellular space] + H2O [cytosol] → ADP [cytosol] + Iron (Fe3+) [cytosol] + H+ [cytosol] + Phosphate [cytosol] | several | 3.6.3.30 | k141_10_325 or k141_17_75 or k141_19_224 or k141_19_249 or k141_20_18 | -
FE3t: Ferric iron uptake, plasma membrane | Iron (Fe3+) [extracellular space] ⇌ Iron (Fe3+) [cytosol] | several | - | k141_19_114 | -
FEDCabc: Iron  III  dicitrate transport via ABC system | ATP [cytosol] + 2 Citrate [extracellular space] + Iron (Fe3+) [extracellular space] + H2O [cytosol] → ADP [cytosol] + 2 Citrate [cytosol] + Iron (Fe3+) [cytosol] + H+ [cytosol] + Phosphate [cytosol] | several | - | k141_10_231 | -
FRUpts: D-fructose transport via PEP:Pyr PTS | D-Fructose [extracellular space] + Phosphoenolpyruvate [cytosol] → D-Fructose 1-phosphate [cytosol] + Pyruvate [cytosol] | several | - | k141_19_197 or k141_19_201 or (k141_19_195 and k141_19_201) | -
GALTpts: Galactitol transport via PEP:Pyr PTS | Galactitol [extracellular space] + Phosphoenolpyruvate [cytosol] → Galactitol 1-phosphate [cytosol] + Pyruvate [cytosol] | several | - | k141_19_201 | -
GALabc: D-galactose transport via ABC system | ATP [cytosol] + D-Galactose [extracellular space] + H2O [cytosol] → ADP [cytosol] + D-Galactose [cytosol] + H+ [cytosol] + Phosphate [cytosol] | several | 3.6.3.17 | k141_10_138 or (k141_13_18 and k141_13_19) | -
GALt2: D galactose transport in via proton symport | D-Galactose [extracellular space] + H+ [extracellular space] → D-Galactose [cytosol] + H+ [cytosol] | several | - | k141_6_35 | -
GAMpts: D-glucosamine transport via PEP:Pyr PTS | D-Glucosamine [extracellular space] + Phosphoenolpyruvate [cytosol] → D-Glucosamine 6-phosphate [cytosol] + Pyruvate [cytosol] | several | - | k141_19_201 or k141_19_404 | -
GLCNt2ir: D gluconate transport via proton symport | D Gluconate [extracellular space] + H+ [extracellular space] → D Gluconate [cytosol] + H+ [cytosol] | several | - | k141_19_233 | -
GLCNt2r: D-gluconate transport via proton symport, reversible | D-Gluconate [extracellular space] + H+ [extracellular space] → D-Gluconate [cytosol] + H+ [cytosol] | several | - | k141_19_233 | -
GLCabc: D-glucose transport via ABC system | ATP [cytosol] + D-Glucose [extracellular space] + H2O [cytosol] → ADP [cytosol] + D-Glucose [cytosol] + H+ [cytosol] + Phosphate [cytosol] | several | 3.6.3.17 | (k141_13_18 and k141_13_19) or (k141_4_21 and k141_5_7) or (k141_18_36 and k141_19_144 and k141_9_9) or (k141_10_4 and k141_5_7 and k141_6_20 and k141_9_9) | -
GLCpts: D-glucose transport via PEP:Pyr PTS | D-Glucose [extracellular space] + Phosphoenolpyruvate [cytosol] → D-Glucose 6-phosphate [cytosol] + Pyruvate [cytosol] | several | - | k141_19_201 or k141_19_404 or (k141_19_201 and k141_19_404) | -
GLNabc: L-glutamine transport via ABC system | ATP [cytosol] + L-Glutamine [extracellular space] + H2O [cytosol] → ADP [cytosol] + L-Glutamine [cytosol] + H+ [cytosol] + Phosphate [cytosol] | several | 3.6.3.21 | k141_10_126 or k141_10_127 or k141_10_349 or k141_10_46 or k141_5_2 or k141_5_3 or (k141_10_126 and k141_10_127) or (k141_10_129 and k141_10_46) or (k141_10_32 and k141_19_524 and k141_5_5) or (k141_10_127 and k141_10_31 and k141_10_32 and k141_10_34) or (k141_10_128 and k141_10_129 and k141_10_32 and k141_9_17) | -
GLUCAN2abc: Glucan transport via ATP transporter | ATP [cytosol] + Beta-1,3/1,4-glucan (Barley, n=6, Glc beta1->3,4 Glc) [extracellular space] + H2O [cytosol] → ADP [cytosol] + Beta-1,3/1,4-glucan (Barley, n=6, Glc beta1->3,4 Glc) [cytosol] + H+ [cytosol] + Phosphate [cytosol] | several | - | k141_10_260 and k141_19_335 and k141_19_336 | -
GLUCANabc: Glucan transport via ATP transporter | ATP [cytosol] + Beta-1,3/1,4-glucan (Barley, n=4, Glc beta1->3,4 Glc) [extracellular space] + H2O [cytosol] → ADP [cytosol] + Beta-1,3/1,4-glucan (Barley, n=4, Glc beta1->3,4 Glc) [cytosol] + H+ [cytosol] + Phosphate [cytosol] | several | - | k141_10_260 and k141_19_335 and k141_19_336 | -
GLUabc: L-glutamate transport via ABC system | ATP [cytosol] + L-Glutamate [extracellular space] + H2O [cytosol] → ADP [cytosol] + L-Glutamate [cytosol] + H+ [cytosol] + Phosphate [cytosol] | several | 3.6.3.21 | k141_10_126 or k141_10_127 or k141_10_349 or k141_5_2 or k141_5_3 or (k141_10_126 and k141_10_127) or (k141_10_128 and k141_9_17) | -
GLYBabc: Glycine betaine transport via ABC system | ATP [cytosol] + Glycine betaine [extracellular space] + H2O [cytosol] → ADP [cytosol] + Glycine betaine [cytosol] + H+ [cytosol] + Phosphate [cytosol] | several | - | k141_10_394 or k141_10_544 or k141_17_75 or (k141_10_544 and k141_17_24) or (k141_17_23 and k141_17_24) | -
GLYC3Pabc: Sn-Glycerol 3-phosphate transport via ABC system | ATP [cytosol] + Glycerol 3-phosphate [extracellular space] + H2O [cytosol] → ADP [cytosol] + Glycerol 3-phosphate [cytosol] + H+ [cytosol] + Phosphate [cytosol] | several | 3.6.3.20 | (k141_13_11 and k141_19_142 and k141_19_145) or (k141_19_145 and k141_19_487 and k141_9_9) | -
GLYabcpp: Glycine transport via ABC system | ATP [cytosol] + Glycine [periplasm] + H2O [cytosol] → ADP [cytosol] + Glycine [cytosol] + H+ [cytosol] + Phosphate [cytosol] | several | - | (k141_10_128 and k141_10_32 and k141_19_523) or (k141_19_499 and k141_19_500 and k141_19_501 and k141_19_502) | -
GTHRDt2_1: Glutathione transport | ATP [cytosol] + Reduced glutathione [extracellular space] + H2O [cytosol] → ADP [cytosol] + Reduced glutathione [cytosol] + H+ [cytosol] + Phosphate [cytosol] | several | - | k141_17_119 or (k141_10_126 and k141_10_127) or (k141_10_126 and k141_5_3) or (k141_17_119 and k141_17_90) or (k141_17_119 and k141_17_89 and k141_17_90) | -
H2St1: H2s transport (diffusion) | Hydrogen sulfide [cytosol] ⇌ Hydrogen sulfide [extracellular space] | several | - | none (spontaneous) | -
HISabc: L-histidine transport via ABC system | ATP [cytosol] + H2O [cytosol] + L-Histidine [extracellular space] → ADP [cytosol] + H+ [cytosol] + L-Histidine [cytosol] + Phosphate [cytosol] | several | 3.6.3.21 | k141_10_126 or k141_10_127 or k141_10_131 or k141_10_349 or k141_19_524 or k141_5_2 or k141_5_3 | -
HISt2r: L histidine reversible transport via proton symport | H+ [extracellular space] + L-Histidine [extracellular space] → H+ [cytosol] + L-Histidine [cytosol] | several | - | k141_20_88 | -
HMPPtr: Hydroxymethl pyrimidine phosphate ABC transport | 4-Amino-5-hydroxymethyl-2-methylpyrimidine [extracellular space] + ATP [cytosol] + H2O [cytosol] → 4-Amino-5-hydroxymethyl-2-methylpyrimidine [cytosol] + ADP [cytosol] + H+ [cytosol] + Phosphate [cytosol] | several | - | k141_10_537 and k141_10_538 | -
HQNt6: Hydroquinone transport inout via proton symport | H+ [extracellular space] + Hydroquinone [extracellular space] ⇌ H+ [cytosol] + Hydroquinone [cytosol] | several | - | - | -
ILEabc: L-isoleucine transport via ABC system | ATP [cytosol] + H2O [cytosol] + L-Isoleucine [extracellular space] → ADP [cytosol] + H+ [cytosol] + L-Isoleucine [cytosol] + Phosphate [cytosol] | several | - | k141_10_126 or k141_10_127 or k141_10_349 or k141_5_2 or k141_5_3 or (k141_19_499 and k141_19_500 and k141_19_501 and k141_19_502) | -
ILEt2r: L isoleucine reversible transport via proton symport | H+ [extracellular space] + L-Isoleucine [extracellular space] → H+ [cytosol] + L-Isoleucine [cytosol] | several | - | k141_10_195 or (k141_10_195 and k141_10_196) | -
INOST_Et: Myo-Inositol transport (transport mechanism unknown - evidence from biolog data) | Myo-Inositol [extracellular space] ⇌ Myo-Inositol [cytosol] | several | - | - | -
INSTabc: Inositol transport in via ABC transport | ATP [cytosol] + H2O [cytosol] + Myo-Inositol [extracellular space] → ADP [cytosol] + H+ [cytosol] + Myo-Inositol [cytosol] + Phosphate [cytosol] | several | - | k141_13_18 and k141_6_19 and k141_9_9 | -
INSTt2: Inositol transport in via proton symport | H+ [extracellular space] + Myo-Inositol [extracellular space] → H+ [cytosol] + Myo-Inositol [cytosol] | several | - | k141_17_100 | -
LCTSabc: Lactose transport via ABC system (import) | ATP [cytosol] + H2O [cytosol] + Lactose [extracellular space] → ADP [cytosol] + H+ [cytosol] + Lactose [cytosol] + Phosphate [cytosol] | several | - | (k141_19_335 and k141_19_339) or (k141_4_21 and k141_4_22) or (k141_4_21 and k141_5_7) | -
LCYSTabc: Cysteate transport via ABC system | L-Cysteate [extracellular space] + ATP [cytosol] + H2O [cytosol] → L-Cysteate [cytosol] + ADP [cytosol] + H+ [cytosol] + Phosphate [cytosol] | several | - | k141_19_460 | -
LEUabc: L-leucine transport via ABC system | ATP [cytosol] + H2O [cytosol] + L-Leucine [extracellular space] → ADP [cytosol] + H+ [cytosol] + L-Leucine [cytosol] + Phosphate [cytosol] | several | - | k141_10_126 or k141_10_127 or k141_10_349 or k141_5_2 or k141_5_3 or (k141_19_499 and k141_19_500 and k141_19_501 and k141_19_502) | -
LEUt2r: L leucine reversible transport via proton symport | H+ [extracellular space] + L-Leucine [extracellular space] → H+ [cytosol] + L-Leucine [cytosol] | several | - | k141_10_195 or k141_10_22 or (k141_10_195 and k141_10_196) | -
LIPOPBt: Lipoate transport via proton symport | H+ [extracellular space] + Lipoate [extracellular space] → H+ [cytosol] + Lipoate [cytosol] | several | - | k141_16_51 | -
LMN2abc: Laminoribiose transport via ABC-transporter | ATP [cytosol] + H2O [cytosol] + Laminaribiose [extracellular space] → ADP [cytosol] + H+ [cytosol] + Laminaribiose [cytosol] + Phosphate [cytosol] | several | - | (k141_13_18 and k141_13_19) or (k141_19_335 and k141_19_336 and k141_19_339) | -
MALTHPabc | ATP [cytosol] + H2O [cytosol] + Maltoheptaose [extracellular space] → ADP [cytosol] + H+ [cytosol] + Maltoheptaose [cytosol] + Phosphate [cytosol] | several | - | k141_18_36 and k141_19_144 and k141_9_9 | -
MALTHXabc: Maltohexaose transport via ABC system | ATP [cytosol] + H2O [cytosol] + Maltohexaose [extracellular space] → ADP [cytosol] + H+ [cytosol] + Maltohexaose [cytosol] + Phosphate [cytosol] | several | - | k141_13_18 and k141_13_19 and k141_9_9 | -
MALTTRabc: Maltotriose transport via ABC system | ATP [cytosol] + H2O [cytosol] + Maltotriose [extracellular space] → ADP [cytosol] + H+ [cytosol] + Maltotriose [cytosol] + Phosphate [cytosol] | several | 3.6.3 | k141_13_19 or (k141_13_18 and k141_13_19) or (k141_13_18 and k141_13_19 and k141_9_9) | -
MALTabc: Maltose transport via ABC system | ATP [cytosol] + H2O [cytosol] + Maltose [extracellular space] → ADP [cytosol] + H+ [cytosol] + Maltose [cytosol] + Phosphate [cytosol] | several | 3.6.3.19 | k141_13_19 or k141_9_9 or (k141_12_7 and k141_19_87) or (k141_13_18 and k141_13_19) or (k141_4_21 and k141_5_7) or (k141_18_36 and k141_19_144 and k141_9_9) or (k141_10_4 and k141_5_7 and k141_6_20 and k141_9_9) | -
MALTpts: Maltose transport via PEP:Pyr PTS | Maltose [extracellular space] + Phosphoenolpyruvate [cytosol] → Maltose 6'-phosphate [cytosol] + Pyruvate [cytosol] | several | - | k141_19_201 or k141_19_404 or (k141_19_201 and k141_19_404) | -
MAL_D_Et: D-Malate transport (transport mechanism unknown - evidence from biolog data) | D-Malate [extracellular space] ⇌ D-Malate [cytosol] | several | - | - | -
MANBabc: Mannobiose transport via ABC transporter | ATP [cytosol] + H2O [cytosol] + Mannobiose (beta-1,4) [extracellular space] → ADP [cytosol] + H+ [cytosol] + Mannobiose (beta-1,4) [cytosol] + Phosphate [cytosol] | several | - | (k141_19_336 and k141_19_337) or (k141_17_92 and k141_19_336 and k141_19_337) | -
MANTRabc: Mannotriose transport via ABC transporter | ATP [cytosol] + H2O [cytosol] + Mannotriose (beta-1,4) [extracellular space] → ADP [cytosol] + H+ [cytosol] + Mannotriose (beta-1,4) [cytosol] + Phosphate [cytosol] | several | - | k141_19_336 and k141_19_337 | -